# De Novo Triacylglycerol Biosynthesis TG(21:0/i-12:0/a-17:0) (SMP0035677, PW036579)

Organism: Homo sapiens
Category: Metabolite Pathway / Metabolic

## Summary
A triglyceride (TG, triacylglycerol, TAG, or triacylglyceride) is an ester derived from glycerol and three fatty acids. Triglycerides are the main constituents of body fat in humans and other animals, as well as vegetable fat. They are also present in the blood to enable the bidirectional transference of adipose fat and blood glucose from the liver, and are a major component of human skin oils. (Wikipedia) De novo biosynthesis of triglycerides is also known as the phosphatidic acid pathway, and it is mainly associated with the liver and adipose tissue. All membrane-localized enzymes are coloured dark green in the image. First, dihydroxyacetone phosphate (or glycerone phosphate) from glycolysis is used by the cytosolic enzyme glycerol-3-phosphate dehydrogenase [NAD(+)] to synthesize sn-glycerol 3-phosphate. Second, the mitochondrial outer membrane enzyme glycerol-3-phosphate acyltransferase esterifies an acyl-group to the sn-1 position of sn-glycerol 3-phosphate to form 1-acyl-sn-glycerol 3-phosphate (lysophosphatidic acid or LPA). The next three steps are localized to the endoplasmic reticulum membrane. The enzyme 1-acyl-sn-glycerol-3-phosphate acyltransferase converts LPA into phosphatidic acid (1,2-diacyl-sn-glycerol 3-phosphate) by esterifying an acyl-group to the sn-2 position of the glycerol backbone. Next, magnesium-dependent phosphatidate phosphatase catalyzes the conversion of phosphatidic acid into diacylglycerol. Last, the enzyme diacylglycerol O-acyltransferase synthesizes triacylglycerol from diacylglycerol and a fatty acyl-CoA.

## Proteins
Glycerol-3-phosphate acyltransferase 1, mitochondrial (GPAM, Q9HCL2); Glycerol-3-phosphate dehydrogenase [NAD(+)], cytoplasmic (GPD1, P21695); 1-acyl-sn-glycerol-3-phosphate acyltransferase alpha (AGPAT1, Q99943); Diacylglycerol O-acyltransferase 1 (DGAT1, O75907); Phosphatidate phosphatase LPIN1 (LPIN1, Q14693)

## Metabolites
Anteisoheptadecanoyl-CoA; Coenzyme A; DG(21:0/i-12:0/0:0); Dihydroxyacetone phosphate; Glycerol 3-phosphate; Heneicosanoyl-CoA; Hydrogen Ion; Isododecanoyl-CoA; LPA(21:0/0:0); NAD; NADH; PA(21:0/i-12:0); Phosphate; TG(21:0/i-12:0/a-17:0); Water

## Reactions and transport
1. NADH + Dihydroxyacetone phosphate + Hydrogen Ion => NAD + Glycerol 3-phosphate; catalysed by Glycerol-3-phosphate dehydrogenase [NAD(+)], cytoplasmic (GPD1)
2. Heneicosanoyl-CoA + Glycerol 3-phosphate => Coenzyme A + LPA(21:0/0:0); catalysed by Glycerol-3-phosphate acyltransferase 1, mitochondrial (GPAM)
3. LPA(21:0/0:0) + Isododecanoyl-CoA => Coenzyme A + PA(21:0/i-12:0); catalysed by 1-acyl-sn-glycerol-3-phosphate acyltransferase alpha (AGPAT1)
4. PA(21:0/i-12:0) + Water => Phosphate + DG(21:0/i-12:0/0:0); catalysed by Phosphatidate phosphatase LPIN1 (LPIN1)
5. Anteisoheptadecanoyl-CoA + DG(21:0/i-12:0/0:0) => Coenzyme A + TG(21:0/i-12:0/a-17:0); catalysed by Diacylglycerol O-acyltransferase 1 (DGAT1)

## Linked pathways
Glycolysis via Dihydroxyacetone phosphate

## References
PMID 18238778, PMID 21873652, PMID 16214399, PMID 8944226, PMID 24549054, PMID 7772607, PMID 14702039, PMID 17974005